A KEGG organism pathway
Organism: Halomonas sp. SF2003 (Prokaryotes > Bacteria > other Gammaproteobacteria > Halomonas)
The steps and any description are KEGG's general ones. This genome's genes are matched to them by orthology.

[Reaction sequence 1]
1. Uracil <=> 5,6-Dihydrouracil. 5,6-Dihydrouracil + NAD+ <=> Uracil + NADH + H+ (R00977, EC 1.3.1.1). Catalysed by dihydropyrimidine dehydrogenase (NAD+) subunit PreT: C8233_09025; dihydropyrimidine dehydrogenase (NAD+) subunit PreA: C8233_09030.
2. 5,6-Dihydrouracil <=> 3-Ureidopropionate. 5,6-Dihydrouracil + H2O <=> 3-Ureidopropionate (R02269, EC 3.5.2.2). Catalysed by dihydropyrimidinase: hydA (C8233_09020).
3. 3-Ureidopropionate <=> beta-Alanine. 3-Ureidopropionate + H2O <=> beta-Alanine + CO2 + Ammonia (R00905, EC 3.5.1.6). Catalysed by beta-ureidopropionase: C8233_09015; beta-ureidopropionase / N-carbamoyl-L-amino-acid hydrolase: C8233_01510, C8233_03490.
4. New starting compound: Thymine => (R)-5,6-Dihydrothymine. (R)-5,6-Dihydrothymine + NAD+ <=> Thymine + NADH + H+ (R11026, EC 1.3.1.1). Catalysed by dihydropyrimidine dehydrogenase (NAD+) subunit PreT: C8233_09025; dihydropyrimidine dehydrogenase (NAD+) subunit PreA: C8233_09030.
5. (R)-5,6-Dihydrothymine => (R)-3-Ureidoisobutyrate. (R)-5,6-Dihydrothymine + H2O <=> (R)-3-Ureidoisobutyrate (R03055, EC 3.5.2.2). Catalysed by dihydropyrimidinase: hydA.
6. (R)-3-Ureidoisobutyrate => (R)-3-Amino-2-methylpropanoate. (R)-3-Ureidoisobutyrate + H2O <=> (R)-3-Amino-2-methylpropanoate + CO2 + Ammonia (R04666, EC 3.5.1.6). Catalysed by beta-ureidopropionase: C8233_09015; beta-ureidopropionase / N-carbamoyl-L-amino-acid hydrolase: C8233_01510, C8233_03490.

[Further reactions]
- Propenoyl-CoA <=> 3-Hydroxypropionyl-CoA. 3-Hydroxypropionyl-CoA <=> Propenoyl-CoA + H2O (R03045, EC 4.2.1.17). Catalysed by 3-hydroxyacyl-CoA dehydrogenase / enoyl-CoA hydratase / 3-hydroxybutyryl-CoA epimerase / enoyl-CoA isomerase: C8233_08125.
- 3-Oxopropanoate => Acetyl-CoA. 3-Oxopropanoate + CoA + NAD+ <=> Acetyl-CoA + CO2 + NADH + H+ (R00705, EC 1.2.1.18, 1.2.1.27). Catalysed by malonate-semialdehyde dehydrogenase (acetylating) / methylmalonate-semialdehyde dehydrogenase: mmsA (C8233_00215), mmsA (C8233_03735), mmsA (C8233_16125), mmsA (C8233_17410).
- 3-Oxopropanoate => Acetyl-CoA. 3-Oxopropanoate + CoA + NADP+ <=> Acetyl-CoA + CO2 + NADPH + H+ (R00706, EC 1.2.1.18). Catalysed by malonate-semialdehyde dehydrogenase (acetylating) / methylmalonate-semialdehyde dehydrogenase: mmsA.
- 3-Oxopropanoate <=> beta-Alanine. L-Alanine + 3-Oxopropanoate <=> Pyruvate + beta-Alanine (R00907, EC 2.6.1.18). Catalysed by beta-alanine--pyruvate transaminase: C8233_03730.
- beta-Alanine <=> 3-Oxopropanoate. beta-Alanine + 2-Oxoglutarate <=> 3-Oxopropanoate + L-Glutamate (R00908, EC 2.6.1.19). Catalysed by 4-aminobutyrate aminotransferase / (S)-3-amino-2-methylpropionate transaminase / 5-aminovalerate transaminase: gabT (C8233_01635).
- beta-Alanine => Pantothenate. ATP + (R)-Pantoate + beta-Alanine <=> AMP + Diphosphate + Pantothenate (R02473, EC 6.3.2.1). Catalysed by pantoate--beta-alanine ligase: C8233_10350.
- L-Aspartate => beta-Alanine. L-Aspartate <=> beta-Alanine + CO2 (R00489, EC 4.1.1.11). Catalysed by aspartate 1-decarboxylase: C8233_10355.
- Malonyl-CoA => Acetyl-CoA. Malonyl-CoA <=> Acetyl-CoA + CO2 (R00233, EC 4.1.1.9). Catalysed by malonyl-CoA decarboxylase: C8233_01575.
- 3-Aminopropanal => beta-Alanine. 3-Aminopropanal + NAD+ + H2O <=> beta-Alanine + NADH + H+ (R00904, EC 1.2.1.3). Catalysed by aldehyde dehydrogenase (NAD+): C8233_00470, C8233_04465.
- 4-Aminobutyraldehyde => 4-Aminobutanoate. 4-Aminobutyraldehyde + NAD+ + H2O <=> 4-Aminobutanoate + NADH + H+ (R02549, EC 1.2.1.3). Catalysed by aldehyde dehydrogenase (NAD+): C8233_00470, C8233_04465.

The pathway described above: beta-Alanine metabolism - Halomonas sp. SF2003
KEGG pathway haf00410
Class: Metabolism > Metabolism of other amino acids

[Modules complete in this genome]
- Pyrimidine degradation, uracil => beta-alanine, thymine => 3-aminoisobutanoate (M00046)
